One subsystem of AGORA2 Enterococcus faecalis YI6 1, a genome-scale metabolic model of Enterococcus faecalis YI6 1, version 2.01: 4 reactions and 2 genes.

1. L-Glutamate 5-Semialdehyde Dehydratase (Spontaneous)
   L-Glutamate 5-semialdehyde -> 1-Pyrroline-5-carboxylate + H2O + H+  (cytosol)
   Rhea 28237; KEGG R03314; MetaNetX MNXR99897

2. ornithine carbamoyltransferase, EC 2.1.3.3
   Carbamoyl phosphate + Ornithine <-> L-citrulline + H+ + phosphate  (cytosol)
   Genes: 1158667.3.153_21.peg or 1158667.3.601_21.peg
   MetaNetX MNXR51003

3. Ornithine Decarboxylase, EC 4.1.1.17
   H+ + Ornithine -> CO2 + Putrescine  (cytosol)
   Rhea 22967; KEGG R00670; MetaNetX MNXR102209

4. Spermidine Synthase, EC 2.5.1.16
   S-Adenosylmethioninamine + Putrescine -> 5-Methylthioadenosine + H+ + Spermidine  (cytosol)
   KEGG R01920; MetaNetX MNXR95860

Genes: 1158667.3.153_21.peg, 1158667.3.601_21.peg

Subsystem: Urea cycle